Pathway: Pyruvate metabolism - Pseudarthrobacter sp. Fe7
KEGG pathway psfe00620
Organism: Pseudarthrobacter sp. Fe7 (Prokaryotes > Bacteria > Actinomycetota > Pseudarthrobacter)
Derived from the reference map by orthology, which does not show that the pathway is active here.
Only part of this genome's gene assignments is listed here.
Class: Metabolism > Carbohydrate metabolism

Reactions
- Acetate <=> Acetyl adenylate. ATP + Acetate <=> Diphosphate + Acetyl adenylate (R00316, EC 6.2.1.1). Catalysed by acetyl-CoA synthetase: acs (NG819_06715).
- Acetyl adenylate <=> Acetyl-CoA. Acetyl adenylate + CoA <=> AMP + Acetyl-CoA (R00236, EC 6.2.1.1). Catalysed by acetyl-CoA synthetase: acs.
- Acetyl-CoA => Acetoacetyl-CoA. 2 Acetyl-CoA <=> CoA + Acetoacetyl-CoA (R00238, EC 2.3.1.9). Catalysed by acetyl-CoA C-acetyltransferase: NG819_01005, NG819_13845.
- Acetyl-CoA => Malonyl-CoA. ATP + Acetyl-CoA + HCO3- <=> ADP + Orthophosphate + Malonyl-CoA (R00742, EC 6.4.1.2). Catalysed by acetyl-CoA carboxylase biotin carboxyl carrier protein: accB (NG819_16190).
- Acetyl-CoA => alpha-Isopropylmalate. alpha-Isopropylmalate + CoA <=> Acetyl-CoA + 3-Methyl-2-oxobutanoic acid + H2O (R01213, EC 2.3.3.13). Catalysed by 2-isopropylmalate synthase: leuA (NG819_13275).
- Oxaloacetate => Pyruvate. Oxaloacetate + 2 Sodium cation <=> Pyruvate + CO2 + 2 Sodium cation (R12212, EC 7.2.4.2). Catalysed by oxaloacetate decarboxylase (Na+ extruding) subunit alpha: NG819_16195.
- (S)-Lactate => Pyruvate. (S)-Lactate + 2 Ferricytochrome c <=> Pyruvate + 2 Ferrocytochrome c + 2 H+ (R00196, EC 1.1.2.3). Catalysed by L-lactate dehydrogenase (cytochrome): NG819_07975.
